One subsystem of EctoFastaAA_SEED_model (natJimenez/eukaryo_methods), a genome-scale metabolic model of an organism or community that the file does not name: 3 reactions and 5 genes.
The model file names no subsystems; reactions are grouped by the subsystem or pathway that their identifiers have in BiGG, VMH, KEGG or MetaCyc, so a group may be only a fragment of its pathway.

reaction | equation | compartment | EC | gene rule | PMID
fatty-acid--CoA ligase (decanoate), peroxisomal | ATP + CoA + Decanoate => PPi + AMP + H+ + Decanoyl-CoA | stroma_0 | 6.2.1.3 | CBJ33606.1 or CBJ25686.1 or CBN78045.1 or CBN78354.1 or CBJ32681.1 | -
fatty-acid--CoA ligase (decanoate), peroxisomal | ATP + CoA + Decanoate => PPi + AMP + H+ + Decanoyl-CoA | endoplasmic_Reticulum_0 | 6.2.1.3 | CBJ32681.1 or CBN78354.1 or CBN78045.1 or CBJ25686.1 or CBJ33606.1 | -
fatty-acid--CoA ligase (decanoate), peroxisomal | ATP + CoA + Decanoate => PPi + AMP + H+ + Decanoyl-CoA | peroxisome_0 | 6.2.1.3 | CBN78045.1 or CBN78354.1 or CBJ25686.1 or CBJ33606.1 or CBJ32681.1 | -

Genes: CBJ33606.1, CBJ25686.1, CBN78045.1, CBN78354.1, CBJ32681.1

Subsystem: fatty acid salvage